UDP-alpha-D-glucose biosynthesis I in an organism or community that the file does not name
Subsystem of GCA_029023865.1 (dienerlab/2026_strain_course), a genome-scale metabolic model of an organism or community that the file does not name. It holds 7 reactions and 2 genes.

- UTP + Glucose-1-phosphate <-> PPi + UDP-glucose in the cytosol. UTP:alpha-D-glucose-1-phosphate uridylyltransferase (EC 2.7.7.64, 2.7.7.9), encoded by CP118969_1_1430.
- Glucose-1-phosphate <-> D-glucose-6-phosphate in the cytosol. alpha-D-Glucose 1-phosphate 1,6-phosphomutase (EC 5.4.2.2), no gene assigned.
- Ribose 1-phosphate <-> ribose-5-phosphate in the cytosol. D-Ribose 1,5-phosphomutase (EC 5.4.2.7), encoded by CP118969_1_1592.
- alpha-D-Hexose 1-phosphate <-> alpha-D-Hexose 6-phosphate in the cytosol. alpha-D-Hexose 1-phosphate 1,6-phosphomutase (EC 5.4.2.2), no gene assigned.
- UTP + beta-L-Arabinose 1-phosphate <-> PPi + UDP-L-arabinose in the cytosol. UTP:beta-L-arabinose-1-phosphate uridylyltransferase (EC 2.7.7.64, 2.7.7.9), encoded by CP118969_1_1430.
- Glucose-1-phosphate <-> beta-D-Glucose 6-phosphate in the cytosol. alpha-D-glucose 1,6-phosphomutase (EC 5.4.2.2), no gene assigned.
- Ribose 1-phosphate <-> alpha-D-Ribose 5-phosphate in the cytosol. D-Ribose 1,5-phosphomutase (EC 5.4.2.7), encoded by CP118969_1_1592.